A KEGG organism pathway
Organism: Dendronephthya gigantea (soft corals) (Eukaryotes > Animals > other Eumetazoa > Cnidarians) (part 9 of 9)
Genes are placed on KEGG's reference pathway by orthology. The organism may not use every step.

## Further reactions
* L-Hydroxylysine <=> 5-Phosphooxy-L-lysine. GTP + L-Hydroxylysine <=> GDP + 5-Phosphooxy-L-lysine (R03378, EC 2.7.1.81). Catalysed by hydroxylysine kinase: 114521296, 114524241, 114532849.
* 1-(1-Alkenyl)-sn-glycero-3-phosphoethanolamine <=> sn-Glycero-3-phosphoethanolamine. 1-(1-Alkenyl)-sn-glycero-3-phosphoethanolamine + H2O <=> Aldehyde + sn-Glycero-3-phosphoethanolamine (R03415, EC 3.3.2.2). Catalysed by alkenylglycerophosphocholine hydrolase: 114528958.
* 1D-myo-Inositol 3,4,5,6-tetrakisphosphate <=> 1D-myo-Inositol 1,3,4,5,6-pentakisphosphate. ATP + 1D-myo-Inositol 3,4,5,6-tetrakisphosphate <=> ADP + 1D-myo-Inositol 1,3,4,5,6-pentakisphosphate (R03479, EC 2.7.1.134). Catalysed by inositol-1,3,4-trisphosphate 5/6-kinase / inositol-tetrakisphosphate 1-kinase: 114520227, 114536682.
* Phylloquinone <=> Vitamin K1 epoxide. Phylloquinone + Oxidized dithiothreitol + H2O <=> Vitamin K1 epoxide + Dithiothreitol (R03511, EC 1.17.4.4). Catalysed by vitamin-K-epoxide reductase (warfarin-sensitive): 114520441.
* Vitamin K1 epoxide <=> Phylloquinol. Gla protein + Vitamin K1 epoxide + H2O <=> Gla protein precursor + Phylloquinol + CO2 + Oxygen (R05144, EC 4.1.1.90). Catalysed by vitamin K-dependent gamma-carboxylase: 114527632, 114540605.
* 2-Hydroxyglutarate <=> 2-Oxoglutarate. 2-Hydroxyglutarate + FAD <=> 2-Oxoglutarate + FADH2 (R03534, EC 1.1.99.2). Catalysed by 2-hydroxyglutarate dehydrogenase: 114520068.
* Carbamate <=> Carbamoyl phosphate. ATP + Carbamate <=> ADP + Carbamoyl phosphate (R01395, EC 6.3.5.5). Catalysed by carbamoyl-phosphate synthase / aspartate carbamoyltransferase / dihydroorotase: 114535055, 114537690.
* L-Selenocysteine <=> L-Alanine + Hydrogen selenide. L-Selenocysteine + Reduced acceptor <=> Hydrogen selenide + L-Alanine + Acceptor (R03599, EC 4.4.1.16). Catalysed by selenocysteine lyase: 114516657.
* Hydrogen selenide <=> Selenophosphoric acid. ATP + Hydrogen selenide + H2O <=> AMP + Selenophosphoric acid + Orthophosphate (R03595, EC 2.7.9.3). Catalysed by selenide, water dikinase: 114522041.
* Selenophosphoric acid <=> L-Selenocysteinyl-tRNA(Sec). O-Phosphoseryl-tRNA(Sec) + Selenophosphoric acid + H2O <=> L-Selenocysteinyl-tRNA(Sec) + 2 Orthophosphate (R08224, EC 2.9.1.2). Catalysed by O-phospho-L-seryl-tRNASec:L-selenocysteinyl-tRNA synthase: 114536075.
* Linoleate <=> Phosphatidylcholine. Phosphatidylcholine + H2O <=> 1-Acyl-sn-glycero-3-phosphocholine + Linoleate (R07064, EC 3.1.1.4). Catalysed by secretory phospholipase A2: 114524929, 114525328, 114526999, 114527814, 114528186, 114528225, 114528226, 114528227, 114529513, 114534545, 114537746, 114541132; phospholipase B1, membrane-associated: 114527633, 114540607; cytosolic phospholipase A2: 114521854, 114521892, 114522191, 114523950, 114524127, 114524129.
* Glutaminyl-tRNA <=> L-Glutamine. ATP + L-Glutamine + tRNA(Gln) <=> AMP + Diphosphate + Glutaminyl-tRNA (R03652, EC 6.1.1.18). Catalysed by glutaminyl-tRNA synthetase: 114530673.
* 5,6-Dihydroxyindole <=> Indole-5,6-quinone. 2 5,6-Dihydroxyindole + Oxygen <=> 2 Indole-5,6-quinone + 2 H2O (R04884, EC 1.14.18.1). Catalysed by tyrosinase: 114521715, 114523285, 114525179, 114528374, 114528375, 114540274.
* 2-Dehydro-3-deoxy-L-fuconate <=> L-Fuconate. L-Fuconate <=> 2-Dehydro-3-deoxy-L-fuconate + H2O (R03688, EC 4.2.1.68). Catalysed by L-fuconate dehydratase: 114528774.
* Aminoacetone <=> Methylglyoxal. Aminoacetone + H2O + Oxygen <=> Methylglyoxal + Ammonia + Hydrogen peroxide (R02529, EC 1.4.3.4). Catalysed by monoamine oxidase: 114524746, 114524747, 114524749, 114529174, 114543544.
* Tryparedoxin <=> Tryparedoxin disulfide. 2'-Deoxyribonucleoside diphosphate + Tryparedoxin disulfide + H2O <=> Ribonucleoside diphosphate + Tryparedoxin (R08363, EC 1.17.4.1). Catalysed by ribonucleoside-diphosphate reductase subunit M1: 114527415; ribonucleoside-diphosphate reductase subunit M2: 114528753.
* Protein lysine <=> Protein N6-methyl-L-lysine. Protein lysine + S-Adenosyl-L-methionine <=> Protein N6-methyl-L-lysine + S-Adenosyl-L-homocysteine (R03875, EC 2.1.1.354, 2.1.1.355, 2.1.1.356, 2.1.1.357, 2.1.1.359, 2.1.1.360, 2.1.1.361, 2.1.1.60). Catalysed by [histone H3]-lysine4 N-trimethyltransferase MLL3: 114522229; [histone H3]-lysine4 N-trimethyltransferase MLL5: 114521833; [histone H3]-lysine9 N-trimethyltransferase SUV39H: 114521829; [histone H3]-lysine36 N-trimethyltransferase: 114517689; [histone H3]-lysine4/36 N-trimethyltransferase SMYD: 114519332; [histone H3]-lysine79 N-trimethyltransferase: 114530231; [histone H4]-lysine20 N-methyltransferase SETD8: 114538303; [histone H3]-lysine27 N-trimethyltransferase EZH2: 114531596; [histone H3]-lysine36 N-dimethyltransferase SETMAR: 114530056; [histone H3]-lysine4 N-trimethyltransferase MLL4: 114524461; calmodulin-lysine N-methyltransferase: 114520427; [histone H4]-lysine20 N-methyltransferase PRDM6: 114522454, 114522456, 114522520, 114522531, 114522584, 114522647, 114522697, 114537567; [histone H3]-lysine4 N-trimethyltransferase PRDM7/9: 114518956, 114520555.
* Protein N6-methyl-L-lysine <=> Protein N6,N6-dimethyl-L-lysine. S-Adenosyl-L-methionine + Protein N6-methyl-L-lysine <=> S-Adenosyl-L-homocysteine + Protein N6,N6-dimethyl-L-lysine (R04866, EC 2.1.1.354, 2.1.1.355, 2.1.1.356, 2.1.1.357, 2.1.1.359, 2.1.1.360, 2.1.1.362, 2.1.1.60). Catalysed by [histone H3]-lysine4 N-trimethyltransferase MLL3: 114522229; [histone H3]-lysine4 N-trimethyltransferase MLL5: 114521833; [histone H3]-lysine9 N-trimethyltransferase SUV39H: 114521829; [histone H3]-lysine36 N-trimethyltransferase: 114517689; [histone H3]-lysine4/36 N-trimethyltransferase SMYD: 114519332; [histone H3]-lysine79 N-trimethyltransferase: 114530231; [histone H4]-N-methyl-L-lysine20 N-methyltransferase: 114533764; [histone H3]-lysine27 N-trimethyltransferase EZH2: 114531596; [histone H3]-lysine36 N-dimethyltransferase SETMAR: 114530056; [histone H3]-lysine4 N-trimethyltransferase MLL4: 114524461; calmodulin-lysine N-methyltransferase: 114520427; [histone H3]-lysine4 N-trimethyltransferase PRDM7/9: 114518956, 114520555.
* Protein N6,N6-dimethyl-L-lysine <=> Protein N6,N6,N6-trimethyl-L-lysine. S-Adenosyl-L-methionine + Protein N6,N6-dimethyl-L-lysine <=> S-Adenosyl-L-homocysteine + Protein N6,N6,N6-trimethyl-L-lysine (R04867, EC 2.1.1.354, 2.1.1.355, 2.1.1.356, 2.1.1.359, 2.1.1.360, 2.1.1.366, 2.1.1.60). Catalysed by [histone H3]-lysine4 N-trimethyltransferase MLL3: 114522229; [histone H3]-lysine4 N-trimethyltransferase MLL5: 114521833; [histone H3]-lysine9 N-trimethyltransferase SUV39H: 114521829; [histone H3]-N6,N6-dimethyl-lysine9 N-methyltransferase: 114527359; [histone H3]-lysine36 N-trimethyltransferase: 114517689; [histone H3]-lysine4/36 N-trimethyltransferase SMYD: 114519332; [histone H3]-lysine79 N-trimethyltransferase: 114530231; [histone H3]-lysine27 N-trimethyltransferase EZH2: 114531596; [histone H3]-lysine4 N-trimethyltransferase MLL4: 114524461; calmodulin-lysine N-methyltransferase: 114520427; [histone H3]-lysine4 N-trimethyltransferase PRDM7/9: 114518956, 114520555.
* 3-Hydroxyisovaleryl-CoA <=> 3-Methylcrotonyl-CoA. 3-Hydroxyisovaleryl-CoA <=> 3-Methylcrotonyl-CoA + H2O (R04137, EC 4.2.1.17). Catalysed by enoyl-CoA hydratase: 114530725; enoyl-CoA hydratase / long-chain 3-hydroxyacyl-CoA dehydrogenase: 114535097.
* 2-Acyl-1-alkyl-sn-glycero-3-phosphate <=> 1-Alkyl-2-acylglycerol. 2-Acyl-1-alkyl-sn-glycero-3-phosphate + H2O <=> 1-Alkyl-2-acylglycerol + Orthophosphate (R04162, EC 3.1.3.4). Catalysed by phospholipid phosphatase: 114517111.
* Globoside <=> alpha-D-Galactosyl-(1->4)-beta-D-galactosyl-(1->4)-beta-D-glucosyl-(1<->1)-ceramide. alpha-D-Galactosyl-(1->4)-beta-D-galactosyl-(1->4)-beta-D-glucosyl-(1<->1)-ceramide + N-Acetyl-D-galactosamine <=> Globoside + H2O (R04184, EC 3.2.1.52). Catalysed by hexosaminidase: 114524185, 114529592, 114535614.
* alpha-D-Galactosyl-(1->4)-beta-D-galactosyl-(1->4)-beta-D-glucosyl-(1<->1)-ceramide <=> Lactosylceramide. alpha-D-Galactosyl-(1->4)-beta-D-galactosyl-(1->4)-beta-D-glucosyl-(1<->1)-ceramide + H2O <=> D-Galactose + Lactosylceramide (R03618, EC 3.2.1.22). Catalysed by alpha-galactosidase: 114536421, 114540669.
* (2S,3S)-3-Hydroxy-2-methylbutanoyl-CoA <=> 2-Methylacetoacetyl-CoA. (2S,3S)-3-Hydroxy-2-methylbutanoyl-CoA + NAD+ <=> 2-Methylacetoacetyl-CoA + NADH + H+ (R04203, EC 1.1.1.178, 1.1.1.35). Catalysed by 3-hydroxyacyl-CoA dehydrogenase / 3-hydroxy-2-methylbutyryl-CoA dehydrogenase: 114530007.
* (2S,3S)-3-Hydroxy-2-methylbutanoyl-CoA <=> 2-Methylbut-2-enoyl-CoA. (2S,3S)-3-Hydroxy-2-methylbutanoyl-CoA <=> 2-Methylbut-2-enoyl-CoA + H2O (R04204, EC 4.2.1.17). Catalysed by enoyl-CoA hydratase: 114530725; enoyl-CoA hydratase / long-chain 3-hydroxyacyl-CoA dehydrogenase: 114535097.
* 2-Methylbut-2-enoyl-CoA <=> (S)-2-Methylbutanoyl-CoA. (S)-2-Methylbutanoyl-CoA + Acceptor <=> 2-Methylbut-2-enoyl-CoA + Reduced acceptor (R03172, EC 1.3.8.1, 1.3.8.5, 1.3.8.7). Catalysed by butyryl-CoA dehydrogenase: 114523525; acyl-CoA dehydrogenase: 114530916; short-chain 2-methylacyl-CoA dehydrogenase: 114515827.
* 2-Aminoethylphosphonate <=> CMP-2-aminoethylphosphonate. CTP + 2-Aminoethylphosphonate <=> Diphosphate + CMP-2-aminoethylphosphonate (R04247, EC 2.7.7.14). Catalysed by ethanolamine-phosphate cytidylyltransferase: 114520713, 114520745, 114537186.
* CMP-2-aminoethylphosphonate <=> Diacylglyceryl-2-aminoethylphosphonate. CMP-2-aminoethylphosphonate + 1,2-Diacyl-sn-glycerol <=> CMP + Diacylglyceryl-2-aminoethylphosphonate (R04920, EC 2.7.8.1). Catalysed by ethanolaminephosphotransferase: 114529987.
* trans-3-Hydroxy-L-proline <=> 1-Pyrroline-2-carboxylate. trans-3-Hydroxy-L-proline <=> 1-Pyrroline-2-carboxylate + H2O (R04374, EC 4.2.1.77). Catalysed by trans-L-3-hydroxyproline dehydratase: 114533622, 114533660, 114533661.
* O-1-Alk-1-enyl-2-acyl-sn-glycero-3-phosphoethanolamine <=> 1-Alkyl-2-acylglycerophosphoethanolamine. 1-Alkyl-2-acylglycerophosphoethanolamine + 2 Ferrocytochrome b5 + Oxygen + 2 H+ <=> O-1-Alk-1-enyl-2-acyl-sn-glycero-3-phosphoethanolamine + 2 Ferricytochrome b5 + 2 H2O (R04571, EC 1.14.19.77). Catalysed by plasmanylethanolamine desaturase: 114516762.
* O-1-Alk-1-enyl-2-acyl-sn-glycero-3-phosphoethanolamine <=> 1-Alkenyl-2-acylglycerol. O-1-Alk-1-enyl-2-acyl-sn-glycero-3-phosphoethanolamine + CMP <=> 1-Alkenyl-2-acylglycerol + CDP-ethanolamine (R07384, EC 2.7.8.1). Catalysed by ethanolaminephosphotransferase: 114529987.
* O-1-Alk-1-enyl-2-acyl-sn-glycero-3-phosphoethanolamine <=> 2-Acyl-1-(1-alkenyl)-sn-glycero-3-phosphate. O-1-Alk-1-enyl-2-acyl-sn-glycero-3-phosphoethanolamine + H2O <=> 2-Acyl-1-(1-alkenyl)-sn-glycero-3-phosphate + Ethanolamine (R07385, EC 3.1.4.4). Catalysed by phospholipase D1/2: 114521076, 114525231, 114525232, 114532801; phospholipase D3/4: 114526428.
* Phosphatidylinositol-3,4,5-trisphosphate <=> 1-Phosphatidyl-D-myo-inositol 4,5-bisphosphate. Phosphatidylinositol-3,4,5-trisphosphate + H2O <=> 1-Phosphatidyl-D-myo-inositol 4,5-bisphosphate + Orthophosphate (R04513, EC 3.1.3.67). Catalysed by phosphatidylinositol-3,4,5-trisphosphate 3-phosphatase and dual-specificity protein phosphatase PTEN: 114531075.
* Phosphatidylinositol-3,4,5-trisphosphate <=> 1-Phosphatidyl-D-myo-inositol 4,5-bisphosphate. ATP + 1-Phosphatidyl-D-myo-inositol 4,5-bisphosphate <=> ADP + Phosphatidylinositol-3,4,5-trisphosphate (R04545, EC 2.7.1.153). Catalysed by phosphatidylinositol-4,5-bisphosphate 3-kinase catalytic subunit alpha/beta/delta: 114517978.
* D-Galactosyl-N-acetyl-D-galactosaminyl-(N-acetylneuraminyl)-D-galactosyl-D-glucosylceramide <=> N-Acetyl-D-galactosaminyl-(N-acetylneuraminyl)-D-galactosyl-D-glucosylceramide. D-Galactosyl-N-acetyl-D-galactosaminyl-(N-acetylneuraminyl)-D-galactosyl-D-glucosylceramide + H2O <=> N-Acetyl-D-galactosaminyl-(N-acetylneuraminyl)-D-galactosyl-D-glucosylceramide + D-Galactose (R04633, EC 3.2.1.23). Catalysed by beta-galactosidase: 114521581, 114527055, 114539918.
* N-Acetyl-D-galactosaminyl-(N-acetylneuraminyl)-D-galactosyl-D-glucosylceramide <=> GM3. N-Acetyl-D-galactosaminyl-(N-acetylneuraminyl)-D-galactosyl-D-glucosylceramide + H2O <=> GM3 + N-Acetyl-D-galactosamine (R04586, EC 3.2.1.52). Catalysed by hexosaminidase: 114524185, 114529592, 114535614.
* 5-Hydroxyindoleacetaldehyde <=> 5-Hydroxyindoleacetate. 5-Hydroxyindoleacetaldehyde + NAD+ + H2O <=> 5-Hydroxyindoleacetate + H+ + NADH (R04903, EC 1.2.1.3). Catalysed by aldehyde dehydrogenase (NAD+): 114521378, 114521496, 114523193, 114530915; aldehyde dehydrogenase family 9 member A1: 114518896; aldehyde dehydrogenase family 7 member A1: 114529315, 114541012.
* 5-Hydroxykynurenamine <=> 4,6-Dihydroxyquinoline. 5-Hydroxykynurenamine + H2O + Oxygen <=> 4,6-Dihydroxyquinoline + Ammonia + Hydrogen peroxide + H2O (R04908, EC 1.4.3.4). Catalysed by monoamine oxidase: 114524746, 114524747, 114524749, 114529174, 114543544.
* Se-Methyl-L-selenocysteine <=> Methaneselenol. Se-Methyl-L-selenocysteine + H2O <=> Pyruvate + Ammonia + Methaneselenol (R09366, EC 4.4.1.1, 4.4.1.13). Catalysed by kynurenine---oxoglutarate transaminase / cysteine-S-conjugate beta-lyase / glutamine---phenylpyruvate transaminase: 114518840; cystathionine gamma-lyase: 114527107.
* L-Selenocystathionine <=> Selenohomocysteine. L-Selenocystathionine + H2O <=> Selenohomocysteine + Ammonia + Pyruvate (R04941, EC 4.4.1.13). Catalysed by kynurenine---oxoglutarate transaminase / cysteine-S-conjugate beta-lyase / glutamine---phenylpyruvate transaminase: 114518840.
* Selenohomocysteine <=> L-Selenomethionine. Selenohomocysteine + 5-Methyltetrahydropteroyltri-L-glutamate <=> L-Selenomethionine + Tetrahydropteroyltri-L-glutamate (R09365, EC 2.1.1.13). Catalysed by 5-methyltetrahydrofolate--homocysteine methyltransferase: 114519902.
* L-Selenomethionine <=> Methaneselenol. L-Selenomethionine + H2O <=> Methaneselenol + Ammonia + 2-Oxobutanoate (R04770, EC 4.4.1.1). Catalysed by cystathionine gamma-lyase: 114527107.
* L-Selenomethionine <=> Selenomethionyl-tRNA(Met). ATP + L-Selenomethionine + tRNA(Met) <=> AMP + Diphosphate + Selenomethionyl-tRNA(Met) (R04773, EC 6.1.1.10). Catalysed by methionyl-tRNA synthetase: 114518004.
* D-Urobilinogen <=> Bilirubin beta-diglucuronide. Bilirubin beta-diglucuronide + 2 H2O + 3 Reduced acceptor <=> D-Urobilinogen + 2 D-Glucuronate + 3 Acceptor (R04979, EC 3.2.1.31). Catalysed by beta-glucuronidase: 114520435.
* GA1 <=> GA2. GA1 + H2O <=> GA2 + D-Galactose (R05112, EC 3.2.1.23). Catalysed by beta-galactosidase: 114521581, 114527055, 114539918.
* GA2 <=> Lactosylceramide. GA2 + H2O <=> Lactosylceramide + N-Acetyl-D-galactosamine (R03492, EC 3.2.1.52). Catalysed by hexosaminidase: 114524185, 114529592, 114535614.
* trans-3-Chloroacrylic acid <=> trans-3-Chloroallyl aldehyde. trans-3-Chloroallyl aldehyde + H2O <=> trans-3-Chloroacrylic acid + 2 H+ (R05237, EC 1.2.1.3). Catalysed by aldehyde dehydrogenase (NAD+): 114521378, 114521496, 114523193, 114530915.
* trans-3-Chloroallyl aldehyde <=> trans-3-Chloro-2-propene-1-ol. trans-3-Chloro-2-propene-1-ol + NAD+ <=> trans-3-Chloroallyl aldehyde + NADH + H+ (R05233, EC 1.1.1.1). Catalysed by S-(hydroxymethyl)glutathione dehydrogenase / alcohol dehydrogenase: 114525223.
* cis-3-Chloroacrylic acid <=> cis-3-Chloroallyl aldehyde. cis-3-Chloroallyl aldehyde + H2O <=> cis-3-Chloroacrylic acid + 2 H+ (R05238, EC 1.2.1.3). Catalysed by aldehyde dehydrogenase (NAD+): 114521378, 114521496, 114523193, 114530915.
* cis-3-Chloroallyl aldehyde <=> cis-3-Chloro-2-propene-1-ol. cis-3-Chloro-2-propene-1-ol + NAD+ <=> cis-3-Chloroallyl aldehyde + NADH + H+ (R05234, EC 1.1.1.1). Catalysed by S-(hydroxymethyl)glutathione dehydrogenase / alcohol dehydrogenase: 114525223.
* Chloroacetic acid <=> Chloroacetaldehyde. Chloroacetaldehyde + NAD+ + H2O <=> Chloroacetic acid + NADH + H+ (R05286, EC 1.2.1.3). Catalysed by aldehyde dehydrogenase (NAD+): 114521378, 114521496, 114523193, 114530915.
* cis-2-Chloro-4-carboxymethylenebut-2-en-1,4-olide <=> 2-Chloromaleylacetate. cis-2-Chloro-4-carboxymethylenebut-2-en-1,4-olide + H2O <=> 2-Chloromaleylacetate (R05511, EC 3.1.1.45). Catalysed by carboxymethylenebutenolidase: 114520569.
* 1-Phosphatidyl-1D-myo-inositol 3,5-bisphosphate <=> 1-Phosphatidyl-1D-myo-inositol 3-phosphate. ATP + 1-Phosphatidyl-1D-myo-inositol 3-phosphate <=> ADP + 1-Phosphatidyl-1D-myo-inositol 3,5-bisphosphate (R05802, EC 2.7.1.150). Catalysed by 1-phosphatidylinositol-3-phosphate 5-kinase: 114517862.
* Forssman antigen <=> Globoside. H2O + Forssman antigen <=> N-Acetyl-D-galactosamine + Globoside (R05966, EC 3.2.1.49). Catalysed by alpha-N-acetylgalactosaminidase: 114529372.
* 15(S)-HPETE <=> (15S)-15-Hydroxy-5,8,11-cis-13-trans-eicosatetraenoate. 2 Glutathione + 15(S)-HPETE <=> Glutathione disulfide + (15S)-15-Hydroxy-5,8,11-cis-13-trans-eicosatetraenoate + H2O (R07035, EC 1.11.1.12). Catalysed by phospholipid-hydroperoxide glutathione peroxidase: 114528108.
* D-Arabitol <=> D-Xylulose. D-Arabitol + NADP+ <=> D-Xylulose + NADPH + H+ (R07143, EC 1.1.1.287). Catalysed by D-arabinitol dehydrogenase (NADP+): 114536034.
* D-Arabitol <=> D-Ribulose. D-Arabitol + NADP+ <=> D-Ribulose + NADPH + H+ (R07144, EC 1.1.1.287). Catalysed by D-arabinitol dehydrogenase (NADP+): 114536034.
* 1-(1-Alkenyl)-sn-glycero-3-phosphoethanolamine <=> O-1-Alk-1-enyl-2-acyl-sn-glycero-3-phosphoethanolamine. O-1-Alk-1-enyl-2-acyl-sn-glycero-3-phosphoethanolamine + H2O <=> 1-(1-Alkenyl)-sn-glycero-3-phosphoethanolamine + Carboxylate (R07379, EC 3.1.1.4). Catalysed by secretory phospholipase A2: 114524929, 114525328, 114526999, 114527814, 114528186, 114528225, 114528226, 114528227, 114529513, 114534545, 114537746, 114541132; phospholipase B1, membrane-associated: 114527633, 114540607; cytosolic phospholipase A2: 114521854, 114521892, 114522191, 114523950, 114524127, 114524129.
* 1-(1-Alkenyl)-sn-glycero-3-phosphoethanolamine <=> 1-(1-Alkenyl)-sn-glycero-3-phosphate. 1-(1-Alkenyl)-sn-glycero-3-phosphoethanolamine + H2O <=> 1-(1-Alkenyl)-sn-glycero-3-phosphate + Ethanolamine (R07388, EC 3.1.4.39). Catalysed by lysophospholipase D: 114520485.
* 4-Fluoromuconolactone <=> 2-Maleylacetate. 4-Fluoromuconolactone + H2O <=> 2-Maleylacetate + Hydrofluoric acid (R08121, EC 3.1.1.45). Catalysed by carboxymethylenebutenolidase: 114520569.
* 9-cis-Retinol <=> 9-cis-Retinal. 9-cis-Retinol + NADP+ <=> 9-cis-Retinal + NADPH + H+ (R08383, EC 1.1.1.-). Catalysed by dehydrogenase/reductase SDR family member 4: 114532701; retinol dehydrogenase 12: 114519268, 114526949, 114530014, 114531946, 114537816.
* N-Acetyl-D-galactosamine <=> N-Acetyl-alpha-D-galactosamine 1-phosphate. N-Acetyl-D-galactosamine + ATP <=> N-Acetyl-alpha-D-galactosamine 1-phosphate + ADP (R08967, EC 2.7.1.157). Catalysed by N-acetylgalactosamine kinase: 114537520.
* Links Long-chain acyl-CoA and CoA. Long-chain acyl-CoA + H2O <=> Long-chain fatty acid + CoA (R09450, EC 3.1.2.2). Catalysed by acyl-coenzyme A thioesterase 1/2/4: 114517224; acyl-coenzyme A thioesterase THEM4: 114529409, 114529410; acyl-coenzyme A thioesterase 7: 114518382.
* Prostaglandin F2alpha <=> Prostaglandin H2. Thioredoxin + Prostaglandin H2 <=> Thioredoxin disulfide + Prostaglandin F2alpha (R09506, EC 1.11.1.20). Catalysed by prostamide/prostaglandin F2alpha synthase: 114517949.
* Phosphatidylinositol-3,4,5-trisphosphate <=> 1-Phosphatidyl-1D-myo-inositol 3,4-bisphosphate. Phosphatidylinositol-3,4,5-trisphosphate + H2O <=> 1-Phosphatidyl-1D-myo-inositol 3,4-bisphosphate + Orthophosphate (R09827, EC 3.1.3.36, 3.1.3.86). Catalysed by inositol polyphosphate 5-phosphatase INPP5B/F: 114543218; phosphatidylinositol-3,4,5-trisphosphate 5-phosphatase 2: 114523455; inositol polyphosphate 5-phosphatase INPP5E: 114533574; synaptojanin: 114531045.
* Leukotriene C4 <=> Leukotriene D4. Leukotriene C4 + H2O <=> Leukotriene D4 + L-Glutamate (R09875, EC 3.4.19.14). Catalysed by gamma-glutamyltranspeptidase / glutathione hydrolase / leukotriene-C4 hydrolase: 114520064, 114520335, 114520337, 114520540, 114520615, 114525353, 114531296, 114538265.
* 1D-chiro-Inositol <=> 1-Keto-D-chiro-inositol. 1D-chiro-Inositol + NAD+ <=> 1-Keto-D-chiro-inositol + NADH + H+ (R09951, EC 1.1.1.369). Catalysed by myo-inositol 2-dehydrogenase / D-chiro-inositol 1-dehydrogenase: 114526940, 114527680, 114527681.
* 2,3-Epoxymenaquinone <=> Menaquinol. 2,3-Epoxymenaquinone + Gla protein + H2O <=> Menaquinol + Gla protein precursor + CO2 + Oxygen (R09991, EC 4.1.1.90). Catalysed by vitamin K-dependent gamma-carboxylase: 114527632, 114540605.
* 2,3-Epoxymenaquinone <=> Menaquinone. 2,3-Epoxymenaquinone + Dithiothreitol <=> Menaquinone + Oxidized dithiothreitol + H2O (R09992, EC 1.17.4.4). Catalysed by vitamin-K-epoxide reductase (warfarin-sensitive): 114520441.
* Linamarin <=> Acetone cyanohydrin. Linamarin + H2O <=> Acetone cyanohydrin + beta-D-Glucose (R10040, EC 3.2.1.21). Catalysed by beta-glucosidase: 114517883.
* Very-long-chain (3R)-3-hydroxyacyl-CoA <=> Very-long-chain 3-oxoacyl-CoA. Very-long-chain (3R)-3-hydroxyacyl-CoA + NADP+ <=> Very-long-chain 3-oxoacyl-CoA + NADPH + H+ (R10826, EC 1.1.1.330). Catalysed by 17beta-estradiol 17-dehydrogenase / very-long-chain 3-oxoacyl-CoA reductase: 114523027, 114523028, 114537532.
* Very-long-chain (3R)-3-hydroxyacyl-CoA <=> Very-long-chain trans-2,3-dehydroacyl-CoA. Very-long-chain (3R)-3-hydroxyacyl-CoA <=> Very-long-chain trans-2,3-dehydroacyl-CoA + H2O (R10827, EC 4.2.1.134). Catalysed by very-long-chain (3R)-3-hydroxyacyl-CoA dehydratase: 114522643, 114525148.
* 1-Phosphatidyl-1D-myo-inositol 3,5-bisphosphate <=> 1-Phosphatidyl-1D-myo-inositol 5-phosphate. 1-Phosphatidyl-1D-myo-inositol 3,5-bisphosphate + H2O <=> 1-Phosphatidyl-1D-myo-inositol 5-phosphate + Orthophosphate (R10928, EC 3.1.3.95). Catalysed by myotubularin-related protein 1/2: 114524895, 114537477, 114537531; myotubularin-related protein 3/4: 114520559, 114538276; myotubularin-related protein 6/7/8: 114535691; myotubularin-related protein 14: 114522049.
* 1-Phosphatidyl-1D-myo-inositol 5-phosphate <=> 1-Phosphatidyl-D-myo-inositol 4,5-bisphosphate. ATP + 1-Phosphatidyl-1D-myo-inositol 5-phosphate <=> ADP + 1-Phosphatidyl-D-myo-inositol 4,5-bisphosphate (R05803, EC 2.7.1.149). Catalysed by 1-phosphatidylinositol-5-phosphate 4-kinase: 114518233.
* (S)-2-Aminobutanoate <=> 2-Oxobutanoate. (S)-2-Aminobutanoate + 2-Oxoglutarate <=> 2-Oxobutanoate + L-Glutamate (R10991, EC 2.6.1.42). Catalysed by branched-chain amino acid aminotransferase: 114531496.
* (S)-2-Aminobutanoate <=> 2-Oxobutanoate. L-Alanine + 2-Oxobutanoate <=> Pyruvate + (S)-2-Aminobutanoate (R10992, EC 2.6.1.44). Catalysed by alanine-glyoxylate transaminase / (R)-3-amino-2-methylpropionate-pyruvate transaminase: 114517030.
* (S)-2-Aminobutanoate <=> gamma-L-Glutamyl-L-2-aminobutyrate. ATP + L-Glutamate + (S)-2-Aminobutanoate <=> ADP + Orthophosphate + gamma-L-Glutamyl-L-2-aminobutyrate (R10993, EC 6.3.2.2). Catalysed by glutamate---cysteine ligase catalytic subunit: 114528551; glutamate---cysteine ligase regulatory subunit: 114519139.
* gamma-L-Glutamyl-L-2-aminobutyrate <=> Ophthalmate. ATP + gamma-L-Glutamyl-L-2-aminobutyrate + Glycine <=> ADP + Orthophosphate + Ophthalmate (R10994, EC 6.3.2.3). Catalysed by glutathione synthase: 114532726.
* 1-Phosphatidyl-1D-myo-inositol 3,5-bisphosphate <=> 1-Phosphatidyl-1D-myo-inositol 3-phosphate. 1-Phosphatidyl-1D-myo-inositol 3,5-bisphosphate + H2O <=> 1-Phosphatidyl-1D-myo-inositol 3-phosphate + Orthophosphate (R12124, EC 3.1.3.-). Catalysed by phosphatidylinositol 3,5-bisphosphate 5-phosphatase: 114515941.
* Polyprenol <=> Dolichol. Dolichol + NADP+ <=> Polyprenol + NADPH + H+ (R12299, EC 1.3.1.94). Catalysed by 3-oxo-5-alpha-steroid 4-dehydrogenase 3 / polyprenol reductase: 114530317.
* Dolichol <=> Dolichyl phosphate. CTP + Dolichol <=> CDP + Dolichyl phosphate (R01018, EC 2.7.1.108). Catalysed by dolichol kinase: 114522662.
* Dolichol <=> Dolichal. Dolichol + NADP+ <=> Dolichal + NADPH + H+ (R13403, EC 1.1.1.441). Catalysed by polyprenol dehydrogenase [NAD(P)H]: 114521379.
* Dolichal <=> ditrans,polycis-Polyprenal. Dolichal + NADP+ <=> ditrans,polycis-Polyprenal + NADPH + H+ (R13444, EC 1.3.1.94). Catalysed by 3-oxo-5-alpha-steroid 4-dehydrogenase 3 / polyprenol reductase: 114530317.
* C22972 <=> C22966 + Hexadecanoic acid. C22972 + H2O <=> C22966 + Hexadecanoic acid (R12687, EC 3.-.-.-). Catalysed by GPI inositol-deacylase: 114520996.
* C22966 <=> C22967. C22966 + H2O <=> C22967 + Unsaturated fatty acid (R13395, EC 3.1.1.-). Catalysed by post-GPI attachment to proteins factor 3: 114516130.
* Daidzin <=> Daidzein. Daidzin + H2O <=> Daidzein + beta-D-Glucose (R13051, EC 3.2.1.21). Catalysed by beta-glucosidase: 114517883.
* Polyprenol <=> ditrans,polycis-Polyprenal. Polyprenol + NAD+ <=> ditrans,polycis-Polyprenal + NADH + H+ (R13402, EC 1.1.1.441). Catalysed by polyprenol dehydrogenase [NAD(P)H]: 114521379.
* Acyl-[acyl-carrier protein] + Malonyl-[acyl-carrier protein] <=> 3-Oxoacyl-[acyl-carrier protein] + CO2 + Acyl-carrier protein (R02768, EC 2.3.1.179). Catalysed by 3-oxoacyl-[acyl-carrier-protein] synthase II: 114536511.

## Other genes on the map
* 114532653: cytochrome b-c1 complex subunit Rieske, mitochondrial-like [K00411; EC 7.1.1.8]
* CYTB (8656267): cytochrome b [K00412]
* 114532670: cytochrome c1, heme protein, mitochondrial-like [K00413]
* 114519452: cytochrome b-c1 complex subunit 2, mitochondrial-like [K00415]
* 114527637: cytochrome b-c1 complex subunit 6, mitochondrial-like [K00416]
* 114523712: cytochrome b-c1 complex subunit 7-like [K00417]
* 114524067: cytochrome b-c1 complex subunit 7-like [K00417]
* 114518014: D-glucuronyl C5-epimerase B-like [K01793; EC 5.1.3.17]
* 114531009: ATP synthase F(0) complex subunit B1, mitochondrial-like [K02127]
* 114521466: ATP synthase lipid-binding protein, mitochondrial-like [K02128]
* 114528259: ATP synthase-coupling factor 6, mitochondrial-like [K02131]
* 114533892: ATP synthase subunit alpha, mitochondrial-like [K02132]
* 114534210: ATP synthase subunit beta, mitochondrial [K02133; EC 7.1.2.2]
* 114539384: ATP synthase subunit beta, mitochondrial [K02133; EC 7.1.2.2]
* 114536326: ATP synthase subunit delta, mitochondrial-like [K02134]
* 114521802: ATP synthase subunit gamma, mitochondrial-like [K02136]
* 114536839: ATP synthase subunit O, mitochondrial-like [K02137]
* 114519603: ATP synthase subunit d, mitochondrial-like [K02138]
* 114527519: V-type proton ATPase subunit H-like [K02144]
* 114524380: V-type proton ATPase catalytic subunit A-like [K02145; EC 7.1.2.2]
* 114517028: V-type proton ATPase subunit d 1-like [K02146]
* 114515932: V-type proton ATPase subunit B [K02147]
* 114523150: V-type proton ATPase subunit C 1-B-like [K02148]
* 114532489: V-type proton ATPase subunit D-like [K02149]
* 114531728: V-type proton ATPase subunit E-like [K02150]
* 114536814: V-type proton ATPase subunit F-like [K02151]
* 114518792: V-type proton ATPase subunit G-like [K02152]
* 114531352: V-type proton ATPase 116 kDa subunit a-like isoform X1 [K02154]
* 114521382: V-type proton ATPase 16 kDa proteolipid subunit-like [K02155]
* COX1 (8656276): cytochrome c oxidase subunit I [K02256; EC 7.1.1.9]
* 114529136: cytochrome c oxidase assembly protein COX11, mitochondrial-like [K02258]
* COX2 (8656279): cytochrome c oxidase subunit II [K02261]
* COX3 (8656275): cytochrome c oxidase subunit III [K02262]
* 114517091: cytochrome c oxidase subunit 4 isoform 2, mitochondrial-like [K02263]
* 114522598: cytochrome c oxidase subunit 5A, mitochondrial-like [K02264]
* 114521105: cytochrome c oxidase subunit 5B, mitochondrial-like [K02265]
* 114523751: cytochrome c oxidase subunit 6A, mitochondrial-like [K02266]
* 114522336: cytochrome c oxidase subunit 7A1, mitochondrial-like [K02270]
* 114525532: fucose mutarotase-like [K02431; EC 5.1.3.29]
* 114524479: glucosamine-6-phosphate isomerase 2-like [K02564; EC 3.5.99.6]
* 114538588: bifunctional heparan sulfate N-deacetylase/N-sulfotransferase 4-like [K02577; EC 3.5.1.-, 2.8.2.8]
* 114538594: bifunctional heparan sulfate N-deacetylase/N-sulfotransferase 4-like [K02577; EC 3.5.1.-, 2.8.2.8]
* 114517919: LOW QUALITY PROTEIN: acetyl-coenzyme A transporter 1-like [K03372; EC 2.3.1.-]
* 114544276: acetyl-coenzyme A transporter 1-like [K03372; EC 2.3.1.-]
* 114515921: V-type proton ATPase 21 kDa proteolipid subunit-like [K03661]
* 114524111: V-type proton ATPase subunit S1-like [K03662]
* 114517448: external alternative NAD(P)H-ubiquinone oxidoreductase B1, mitochondrial-like [K03885; EC 1.6.5.9]
* 114517740: external alternative NAD(P)H-ubiquinone oxidoreductase B1, mitochondrial-like [K03885; EC 1.6.5.9]
* 114528617: probable NADH dehydrogenase [K03885; EC 1.6.5.9]
* 114522547: NADH dehydrogenase [ubiquinone] iron-sulfur protein 4, mitochondrial-like [K03937]
* 114528727: NADH dehydrogenase [ubiquinone] iron-sulfur protein 5-B-like [K03938]
* 114517331: NADH dehydrogenase [ubiquinone] iron-sulfur protein 6, mitochondrial-like [K03939]
* 114521330: NADH dehydrogenase [ubiquinone] 1 alpha subcomplex subunit 2-like [K03946]
* 114517332: cytochrome c oxidase subunit NDUFA4-like [K03948]
* 114517349: NADH dehydrogenase [ubiquinone] 1 alpha subcomplex subunit 4-like 2 [K03948]
* 114528257: NADH dehydrogenase [ubiquinone] 1 alpha subcomplex subunit 5-like [K03949]
* 114529459: NADH dehydrogenase [ubiquinone] 1 alpha subcomplex subunit 6-like [K03950]
* 114526331: NADH dehydrogenase [ubiquinone] 1 alpha subcomplex subunit 7-like [K03951]
* 114537103: NADH dehydrogenase [ubiquinone] 1 alpha subcomplex subunit 9, mitochondrial-like [K03953]
* 114538727: NADH dehydrogenase [ubiquinone] 1 alpha subcomplex subunit 9, mitochondrial-like [K03953]
* 114519368: acyl carrier protein 2, mitochondrial-like [K03955]
* 114519071: uncharacterized protein LOC114519071 [K03956]
* 114531254: uncharacterized protein LOC114531254 [K03956]
* 114527204: NADH dehydrogenase [ubiquinone] 1 beta subcomplex subunit 7-like [K03963]
* 114531772: NADH dehydrogenase [ubiquinone] 1 beta subcomplex subunit 8, mitochondrial-like [K03964]
* 114516094: glycosylphosphatidylinositol anchor attachment 1 protein-like [K05289]
* 114530920: GPI-anchor transamidase-like [K05290]
* 114523549: GPI transamidase component PIG-S-like [K05291]
* 114516821: GPI transamidase component PIG-T-like [K05292]
* 114516780: phosphatidylinositol glycan anchor biosynthesis class U protein-like isoform X1 [K05293]
* 114533630: cytochrome c, testis-specific-like [K08738]
* 114523273: beta-1,4-N-acetylgalactosaminyltransferase 3-like [K09657; EC 2.4.1.244]
* 114521921: NADH dehydrogenase [ubiquinone] 1 alpha subcomplex subunit 12-like [K11352]
* 114533804: NADH dehydrogenase [ubiquinone] 1 alpha subcomplex subunit 13-like [K11353]

This pathway is Metabolic pathways - Dendronephthya gigantea (soft corals).
KEGG pathway dgt01100

## Modules complete in this genome
* Serine biosynthesis, glycerate-3P => serine (M00020)
* Methionine degradation (M00035)
* Ubiquinone biosynthesis, eukaryotes, 4-hydroxybenzoate + polyprenyl-PP => ubiquinone (M00128)
* Pyrimidine degradation, uracil => beta-alanine, thymine => 3-aminoisobutanoate (M00046)
* De novo purine biosynthesis, PRPP + glutamine => IMP (M00048)
* Adenine ribonucleotide biosynthesis, IMP => ADP,ATP (M00049)
* Guanine ribonucleotide biosynthesis, IMP => GDP,GTP (M00050)
* Pyrimidine ribonucleotide biosynthesis, UMP => UDP/UTP,CDP/CTP (M00052)
* Inositol phosphate metabolism, PI=> PIP2 => Ins(1,4,5)P3 => Ins(1,3,4,5)P4 (M00130)
* Inositol phosphate metabolism, Ins(1,3,4)P3 => phytate (M00132)
* Polyamine biosynthesis, arginine => ornithine => putrescine (M00134)
* Deoxyribonucleotide biosynthesis, ADP/GDP/CDP/UDP => dATP/dGTP/dCTP/dUTP (M00053)
* Leucine degradation, leucine => acetoacetate + acetyl-CoA (M00036)
* beta-Oxidation, acyl-CoA synthesis (M00086)
* GABA biosynthesis, eukaryotes, putrescine => GABA (M00135)
* C1-unit interconversion, eukaryotes (M00141)
* N-glycan precursor biosynthesis (M00055)
* Glycosaminoglycan biosynthesis, linkage tetrasaccharide (M00057)
* Glycosaminoglycan biosynthesis, chondroitin sulfate backbone (M00058)
* Glycosaminoglycan biosynthesis, heparan sulfate backbone (M00059)
* Cysteine biosynthesis, homocysteine + serine => cysteine (M00338)
* Tyrosine degradation, tyrosine => homogentisate (M00044)
* Histidine degradation, histidine => N-formiminoglutamate => glutamate (M00045)
* Creatine pathway (M00047)
* NADH dehydrogenase (ubiquinone) Fe-S protein/flavoprotein complex, mitochondria (M00143)
* Succinate dehydrogenase (ubiquinone) (M00148)
* Citrate cycle, first carbon oxidation, oxaloacetate => 2-oxoglutarate (M00010)
* Citrate cycle, second carbon oxidation, 2-oxoglutarate => oxaloacetate (M00011)
* Glycolysis, core module involving three-carbon compounds (M00002)
* Gluconeogenesis, oxaloacetate => fructose-6P (M00003)
* Pentose phosphate pathway (Pentose phosphate cycle) (M00004)
* PRPP biosynthesis, ribose-5P => PRPP (M00005)
* Pentose phosphate pathway, oxidative phase, glucose-6P => ribulose-5P (M00006)
* Glycolysis (Embden-Meyerhof pathway), glucose => pyruvate (M00001)
* Glutathione biosynthesis, glutamate => glutathione (M00118)
* Fatty acid elongation in endoplasmic reticulum (M00415)
* Pentose phosphate pathway, non-oxidative phase, fructose-6P => ribose-5P (M00007)
* Citrate cycle (TCA cycle, Krebs cycle) (M00009)
* Glucuronate pathway (uronate pathway) (M00014)
* Proline biosynthesis, glutamate => proline (M00015)
* Coenzyme A biosynthesis, pantothenate => CoA (M00120)
* C5 isoprenoid biosynthesis, mevalonate pathway (M00095)
* Acylglycerol degradation (M00098)
* Sphingosine biosynthesis (M00099)
* Sphingosine degradation (M00100)
* Propanoyl-CoA metabolism, propanoyl-CoA => succinyl-CoA (M00741)
* Cytochrome bc1 complex respiratory unit (M00151)
* UDP-Glc biosynthesis, Glc => UDP-Glc (M00549)
* Betaine biosynthesis, choline => betaine (M00555)
* Glycine cleavage system (M00621)
* Galactose degradation, Leloir pathway, galactose => alpha-D-glucose-1P (M00632)
* UDP-Gal biosynthesis, Gal => UDP-Gal (M00554)
* N-glycan precursor trimming (M00073)
* Chondroitin sulfate degradation (M00077)
* Pyruvate oxidation, pyruvate => acetyl-CoA (M00307)
* Fatty acid elongation in mitochondria (M00085)
* beta-Oxidation (M00087)
* Triacylglycerol biosynthesis (M00089)
* Phosphatidylcholine (PC) biosynthesis, choline => PC (M00090)
* Phosphatidylethanolamine (PE) biosynthesis, ethanolamine => PE (M00092)
* Ceramide biosynthesis (M00094)
* beta-Oxidation, peroxisome, VLCFA (M00861)
* Heme biosynthesis, animals and fungi, glycine => heme (M00868)
* Tetrahydrobiopterin biosynthesis, GTP => BH4 (M00842)
* Arginine biosynthesis, ornithine => arginine (M00844)
* Glycogen degradation, glycogen => glucose-6P (M00855)
* Glycogen biosynthesis, glucose-1P => glycogen/starch (M00854)
* Lipoic acid biosynthesis, eukaryotes, octanoyl-ACP => dihydrolipoyl-H (M00882)
* Lipoic acid biosynthesis, animals and bacteria, octanoyl-ACP => dihydrolipoyl-H => dihydrolipoyl-E2 (M00883)
* Molybdenum cofactor biosynthesis, GTP => molybdenum cofactor (M00880)
* UDP-GlcNAc biosynthesis, eukaryotes, Fru-6P => UDP-GlcNAc (M00892)
* O-glycan biosynthesis, mannose type (core M3) (M00872)
* Pyrimidine deoxyribonucleotide biosynthesis, UDP => dTTP (M00938)
* Proline degradation, proline => glutamate (M00970)
* Proline metabolism (M00972)
* Guanine ribonucleotide degradation, GMP => Urate (M00959)
* Betaine metabolism, animals, betaine => glycine (M00974)
* Adenine ribonucleotide degradation, AMP => Urate (M00958)
* Pyridoxal phosphate biosynthesis, R5P + glyceraldehyde-3P + glutamine => pyridoxal-P (M00916)
* GDP-L-Fuc biosynthesis, GDP-Man => GDP-L-Fuc (M01016)
* GPI-anchor remodeling (M00983)
* UDP-GlcNAc biosynthesis, GlcNAc => UDP-GlcNAc (M01003)
* GDP-Man biosynthesis, Man => GDP-Man (M01015)
* GDP-L-Fuc biosynthesis, L-Fuc => GDP-L-Fuc (M01001)
* GDP-Man biosynthesis, Fru-6P => GDP-Man (M01000)

## Related pathways
* Glycolysis / Gluconeogenesis; Citrate cycle (TCA cycle); Pentose phosphate pathway; Pentose and glucuronate interconversions; Fructose and mannose metabolism; Galactose metabolism; Ascorbate and aldarate metabolism; Fatty acid biosynthesis; Fatty acid elongation; Fatty acid degradation; Steroid biosynthesis; Ubiquinone and other terpenoid-quinone biosynthesis; Oxidative phosphorylation; Arginine biosynthesis; Purine metabolism; Caffeine metabolism; Pyrimidine metabolism; Alanine, aspartate and glutamate metabolism; Glycine, serine and threonine metabolism; Cysteine and methionine metabolism; Valine, leucine and isoleucine degradation; Valine, leucine and isoleucine biosynthesis; Lysine degradation; Arginine and proline metabolism; Histidine metabolism; Tyrosine metabolism; Phenylalanine metabolism; Tryptophan metabolism; Phenylalanine, tyrosine and tryptophan biosynthesis; beta-Alanine metabolism; Taurine and hypotaurine metabolism; Phosphonate and phosphinate metabolism; Selenocompound metabolism; D-Amino acid metabolism; Glutathione metabolism; Starch and sucrose metabolism; N-Glycan biosynthesis; Other glycan degradation; Mucin type O-glycan biosynthesis; Various types of N-glycan biosynthesis; Other types of O-glycan biosynthesis; Mannose type O-glycan biosynthesis; Amino sugar and nucleotide sugar metabolism; Glycosaminoglycan degradation; Glycosaminoglycan biosynthesis - chondroitin sulfate / dermatan sulfate; Glycosaminoglycan biosynthesis - keratan sulfate; Glycosaminoglycan biosynthesis - heparan sulfate / heparin; Glycerolipid metabolism; Inositol phosphate metabolism; Glycosylphosphatidylinositol (GPI)-anchor biosynthesis; Glycerophospholipid metabolism; Ether lipid metabolism; Arachidonic acid metabolism; alpha-Linolenic acid metabolism; Sphingolipid metabolism; Glycosphingolipid biosynthesis - lacto and neolacto series; Glycosphingolipid biosynthesis - globo and isoglobo series; Glycosphingolipid biosynthesis - ganglio series; Pyruvate metabolism; Glyoxylate and dicarboxylate metabolism; Propanoate metabolism; Butanoate metabolism; One carbon pool by folate; Thiamine metabolism; Riboflavin metabolism; Vitamin B6 metabolism; Nicotinate and nicotinamide metabolism; Pantothenate and CoA biosynthesis; Biotin metabolism; Lipoic acid metabolism; Folate biosynthesis; Retinol metabolism; Porphyrin metabolism; Terpenoid backbone biosynthesis; Nitrogen metabolism; Sulfur metabolism; Metabolism of xenobiotics by cytochrome P450; Drug metabolism - cytochrome P450; Drug metabolism - other enzymes; Biosynthesis of unsaturated fatty acids
